Lactobacillus acidophilus 30SC (Tjmoutinho/Lactobacillus): Starch and sucrose metabolism
Organism: Lactobacillus acidophilus 30SC
11 reactions and 10 genes.
The model file names no subsystems; reactions are grouped by the subsystem or pathway that their identifiers have in BiGG, VMH, KEGG or MetaCyc, so a group may be only a fragment of its pathway.

1. alpha,alpha-Trehalose:orthophosphate beta-D-glucosyltransferase (rxn01966_c), EC 2.4.1.64
   Phosphate + TRHL ⇌ D-Glucose + beta-D-Glucose 1-phosphate  (cytosol)
   Genes: 891391_._3_._peg_._1997

2. Maltose:phosphate 1-beta-D-glucosyltransferase (rxn01132_c), EC 2.4.1.8
   Phosphate + Maltose ⇌ D-Glucose + beta-D-Glucose 1-phosphate  (cytosol)
   Genes: 891391_._3_._peg_._1997

3. Maltodextrin glucosidase (maltotriose) (rxn05746_c), EC 2.4.1.8, 3.2.1.20
   H2O + Amylotriose ⇌ D-Glucose + Maltose  (cytosol)
   Genes: 891391_._3_._peg_._1999

4. maltose glucohydrolase (rxn00022_c), EC 3.2.1.20
   H2O + Maltose → 2 D-Glucose  (cytosol)
   Genes: 891391_._3_._peg_._1999 or 891391_._3_._peg_._134

5. beta-D-Glucose 1-phosphate 1,6-phosphomutase (rxn01967_c), EC 5.4.2.6
   beta-D-Glucose 1-phosphate ⇌ beta-D-Glucose 6-phosphate  (cytosol)
   Genes: 891391_._3_._peg_._1996 or 891391_._3_._peg_._1996

6. cellobiose glucohydrolase (rxn00020_c), EC 3.2.1.21
   H2O + CELB → 2 beta-D-Glucose  (cytosol)
   Genes: 891391_._3_._peg_._884

7. Maltose-6'-phosphate 6-phosphoglucohydrolase (rxn00607_c), EC 3.2.1.122
   H2O + maltose-6-phosphate → D-Glucose + D-glucose-6-phosphate  (cytosol)
   Genes: 891391_._3_._peg_._1796

8. cellobiose glucohydrolase (rxn00222_c), EC 3.2.1.21, 3.2.1.74
   H2O + CELB → 2 D-Glucose  (cytosol)
   Genes: 891391_._3_._peg_._884

9. sucrose:phosphate alpha-D-glucosyltransferase (rxn00577_c), EC 2.4.1.7
   Phosphate + Sucrose ⇌ D-Fructose + Glucose-1-phosphate  (cytosol)
   Genes: 891391_._3_._peg_._1576

10. ATP:alpha-D-glucose-1-phosphate adenylyltransferase (rxn00695_c), EC 2.7.7.27
   ATP + Glucose-1-phosphate ⇌ PPi + ADPglucose  (cytosol)
   Genes: 891391_._3_._peg_._673 and 891391_._3_._peg_._674

11. 3-phospho-D-glyceroyl-phosphate:alpha-D-glucose-1-phosphate 6-phosphotransferase (rxn01215_c), EC 2.7.1.106
   H+ + Glucose-1-phosphate + 1,3-Bisphospho-D-glycerate ⇌ 3-Phosphoglycerate + alpha-D-glucose-1,6-biphosphate  (cytosol)
   Genes: 891391_._3_._peg_._953

Genes: 891391_._3_._peg_._1999, 891391_._3_._peg_._134, 891391_._3_._peg_._673, 891391_._3_._peg_._674, 891391_._3_._peg_._1997, 891391_._3_._peg_._884, 891391_._3_._peg_._953, 891391_._3_._peg_._1996, 891391_._3_._peg_._1796, 891391_._3_._peg_._1576